# Cardiolipin Biosynthesis CL(i-12:0/i-19:0/a-17:0/i-21:0)[rac] (SMP0524819)

Organism: Mus musculus
Category: Metabolite Pathway / Metabolic

## Summary
Cardiolipin (CL) is an important component of the inner mitochondrial membrane where it constitutes about 20% of the total lipid composition. It is essential for the optimal function of numerous enzymes that are involved in mitochondrial energy metabolism (Wikipedia). Cardiolipin biosynthesis occurs mainly in the mitochondria, but there also exists an alternative synthesis route for CDP-diacylglycerol that takes place in the endoplasmic reticulum. This second route may supplement this pathway. All membrane-localized enzymes are coloured dark green in the image. First, dihydroxyacetone phosphate (or glycerone phosphate) from glycolysis is used by the cytosolic enzyme glycerol-3-phosphate dehydrogenase [NAD(+)] to synthesize sn-glycerol 3-phosphate. Second, the mitochondrial outer membrane enzyme glycerol-3-phosphate acyltransferase esterifies an acyl-group to the sn-1 position of sn-glycerol 3-phosphate to form 1-acyl-sn-glycerol 3-phosphate (lysophosphatidic acid or LPA). Third, the enzyme 1-acyl-sn-glycerol-3-phosphate acyltransferase converts LPA into phosphatidic acid (PA or 1,2-diacyl-sn-glycerol 3-phosphate) by esterifying an acyl-group to the sn-2 position of the glycerol backbone. PA is then transferred to the inner mitochondrial membrane to continue cardiolipin synthesis. Fourth, magnesium-dependent phosphatidate cytidylyltransferase catalyzes the conversion of PA into CDP-diacylglycerol. Fifth, CDP-diacylglycerol--glycerol-3-phosphate 3-phosphatidyltransferase synthesizes phosphatidylglycerophosphate (PGP). Sixth, phosphatidylglycerophosphatase and protein-tyrosine phosphatase dephosphorylates PGP to form phosphatidylglycerol (PG). Last, cardiolipin synthase catalyzes the synthesis of cardiolipin by transferring a phosphatidyl group from a second CDP-diacylglycerol to PG. It requires a divalent metal cation cofactor.

## References
PMID 3027100, PMID 3755721, PMID 3015943, PMID 1721057, PMID 16682971, PMID 16141072